One subsystem of Lactobacillus ruminis strain DPC 6830 (Tjmoutinho/Lactobacillus), a genome-scale metabolic model of Ligilactobacillus ruminis: 9 reactions and 10 genes.
The model file names no subsystems; reactions are grouped by the subsystem or pathway that their identifiers have in BiGG, VMH, KEGG or MetaCyc, so a group may be only a fragment of its pathway.

reaction | equation | compartment | EC | gene rule | PMID
sn-Glycero-3-phosphocholine glycerophosphohydrolase | H2O + Glycerophosphocholine => H+ + Glycerol-3-phosphate + Choline | cytosol | 3.1.4.2, 3.1.4.46 | 1623_._11_._peg_._672 or 1623_._11_._peg_._89 or 1623_._11_._peg_._979 | -
sn-Glycerol-3-phosphate:NADP+ 2-oxidoreductase | NADP + Glycerol-3-phosphate <=> NADPH + H+ + Glycerone-phosphate | cytosol | 1.1.1.94 | 1623_._11_._peg_._431 or 1623_._11_._peg_._431 | -
sn-Glycerol-3-phosphate:NAD+ 2-oxidoreductase | NAD + Glycerol-3-phosphate <=> NADH + H+ + Glycerone-phosphate | cytosol | 1.1.1.8, 1.1.1.94 | 1623_._11_._peg_._431 or 1623_._11_._peg_._431 | -
Acyl-CoA:glycerone-phosphate O-acyltransferase | Glycerone-phosphate + Acyl-CoA <=> CoA + Acylglycerone phosphate | cytosol | 2.3.1.42 | 1623_._11_._peg_._1955 or 1623_._11_._peg_._537 | -
CTP:sn-glycerol-3-phosphate cytidylyltransferase | CTP + Glycerol-3-phosphate <=> PPi + CDPglycerol | cytosol | 2.7.7.39 | 1623_._11_._peg_._2176 | -
ATP:choline phosphotransferase | ATP + Choline <=> ADP + H+ + Phosphocholine | cytosol | 2.7.1.32 | 1623_._11_._peg_._347 | -
CTP:ethanolamine-phosphate cytidylyltransferase | CTP + Phosphoethanolamine <=> PPi + CDPethanolamine | cytosol | 2.7.7.14 | 1623_._11_._peg_._613 | -
sn-Glycero-3-phosphoethanolamine glycerophosphohydrolase | H2O + Glycerophosphoethanolamine => H+ + Glycerol-3-phosphate + Aminoethanol | cytosol | 3.1.4.2, 3.1.4.46 | 1623_._11_._peg_._672 or 1623_._11_._peg_._89 or 1623_._11_._peg_._979 | -
ethanolamine ammonia-lyase (acetaldehyde-forming) | Aminoethanol => NH3 + Acetaldehyde | cytosol | 4.3.1.7 | 1623_._11_._peg_._1485 | -

Genes: 1623_._11_._peg_._1485, 1623_._11_._peg_._431, 1623_._11_._peg_._672, 1623_._11_._peg_._89, 1623_._11_._peg_._979, 1623_._11_._peg_._613, 1623_._11_._peg_._347, 1623_._11_._peg_._1955, 1623_._11_._peg_._537, 1623_._11_._peg_._2176

Subsystem: Glycerophospholipid metabolism